Enterobacter_3 (cgj-tang/MAMBO_MCMC_run): Pantothenate and CoA biosynthesis
Organism: Enterobacter sp. 638
15 reactions and 13 genes.
The model file names no subsystems; reactions are grouped by the subsystem or pathway that their identifiers have in BiGG, VMH, KEGG or MetaCyc, so a group may be only a fragment of its pathway.

1. pantetheine amidohydrolase, EC 3.5.1.92
   H2O + Pantetheine <-> PAN + Cysteamine  (cytosol_0)
   Genes: fig|399742.10.peg.1841

2. ATP:pantothenate 4'-phosphotransferase, EC 2.7.1.33
   ATP + PAN <-> ADP + H+ + 4-phosphopantothenate  (cytosol_0)
   Genes: (fig|399742.10.peg.317) or (fig|399742.10.peg.317)

3. 4 Phosphopantothenate L cysteine ligase, EC 6.3.2.5
   CTP + L-Cysteine + 4-phosphopantothenate -> PPi + CMP + 2 H+ + (R)-4'-Phosphopantothenoyl-L-cysteine  (cytosol_0)
   Genes: fig|399742.10.peg.222

4. ATP:pantothenate 4'-phosphotransferase, EC 2.7.1.33
   ATP + N-Pantothenoylcysteine <-> ADP + H+ + (R)-4'-Phosphopantothenoyl-L-cysteine  (cytosol_0)
   Genes: fig|399742.10.peg.317

5. N-[(R)-4'-Phosphopantothenoyl]-L-cysteine carboxy-lyase, EC 4.1.1.36
   H+ + (R)-4'-Phosphopantothenoyl-L-cysteine -> CO2 + Phosphopantetheine  (cytosol_0)
   Genes: (fig|399742.10.peg.222) and (fig|399742.10.peg.222)

6. ATP:pantetheine-4'-phosphate adenylyltransferase, EC 2.7.7.3
   ATP + Phosphopantetheine <-> PPi + Dephospho-CoA  (cytosol_0)
   Genes: fig|399742.10.peg.228

7. ATP:dephospho-CoA 3'-phosphotransferase, EC 2.7.1.24
   ATP + Dephospho-CoA -> ADP + CoA + H+  (cytosol_0)
   Genes: fig|399742.10.peg.778

8. ATP:pantothenate 4'-phosphotransferase, EC 2.7.1.33, 2.7.1.34
   ATP + Pantetheine <-> ADP + H+ + Phosphopantetheine  (cytosol_0)
   Genes: fig|399742.10.peg.317

9. 4 Phosphopantothenate L cysteine ligase, EC 6.3.2.5, 6.3.2.51
   ATP + L-Cysteine + 4-phosphopantothenate -> PPi + AMP + 2 H+ + (R)-4'-Phosphopantothenoyl-L-cysteine  (cytosol_0)
   Genes: fig|399742.10.peg.222

10. Pantoate NADP 2 oxidoreductase, EC 1.1.1.169
   NADP + Pantoate <-> NADPH + H+ + 2-Dehydropantoate  (cytosol_0)
   Genes: (fig|399742.10.peg.4173) or ((fig|399742.10.peg.1026) or (fig|399742.10.peg.2430)) or ((fig|399742.10.peg.2430) or (fig|399742.10.peg.1026))

11. 5 10 Methylenetetrahydrofolate 3 methyl 2 oxobutanoate hydroxymethyltransferase, EC 2.1.2.11
   H2O + 3-Methyl-2-oxobutanoate + 5-10-Methylenetetrahydrofolate <-> Tetrahydrofolate + 2-Dehydropantoate  (cytosol_0)
   Genes: (fig|399742.10.peg.813) or (fig|399742.10.peg.344)

12. 2,3-Dihydroxy-3-methylbutanoate:NADP+ oxidoreductase (isomerizing), EC 1.1.1.86
   NADPH + H+ + ALCTT <-> NADP + 2,3-Dihydroxy-isovalerate  (cytosol_0)
   Genes: (fig|399742.10.peg.4173) or (fig|399742.10.peg.4173)

13. 2,3-Dihydroxy-3-methylbutanoate hydro-lyase, EC 4.2.1.9
   2,3-Dihydroxy-isovalerate -> H2O + 3-Methyl-2-oxobutanoate  (cytosol_0)
   Genes: fig|399742.10.peg.4176

14. [Acyl-carrier-protein] 4'-pantetheine-phosphohydrolase, EC 3.1.4.14
   H2O + ACP -> 2 H+ + Phosphopantetheine + apo-ACP  (cytosol_0)
   Genes: fig|399742.10.peg.1007

15. CoA:apo-[acyl-carrier-protein] pantetheinephosphotransferase, EC 2.7.8.-, 2.7.8.7
   CoA + apo-ACP <-> Adenosine 3-5-bisphosphate + ACP  (cytosol_0)
   Genes: fig|399742.10.peg.3201

Genes: fig|399742.10.peg.222, fig|399742.10.peg.4176, fig|399742.10.peg.778, fig|399742.10.peg.228, fig|399742.10.peg.1007, fig|399742.10.peg.3201, fig|399742.10.peg.317, fig|399742.10.peg.1841, fig|399742.10.peg.4173, fig|399742.10.peg.1026, fig|399742.10.peg.2430, fig|399742.10.peg.813, fig|399742.10.peg.344